# Biosynthesis of secondary metabolites - Butyrivibrio fibrisolvens (part 2 of 2)
KEGG pathway bfi01110
Organism: Butyrivibrio fibrisolvens (Prokaryotes > Bacteria > Clostridia > Butyrivibrio)
Derived from the reference map by orthology, which does not show that the pathway is active here.

Further reactions:
dTDP-4-dehydro-beta-L-rhamnose <=> dTDP-L-rhamnose. dTDP-L-rhamnose + NADP+ <=> dTDP-4-dehydro-beta-L-rhamnose + NADPH + H+ (R02777, EC 1.1.1.133). Catalysed by dTDP-4-dehydrorhamnose reductase: CIY_28190.
L-Arogenate <=> L-Phenylalanine. L-Arogenate <=> L-Phenylalanine + H2O + CO2 (R00691, EC 4.2.1.51). Catalysed by chorismate mutase / prephenate dehydratase: CIY_20730.
Acyl-carrier protein + Malonyl-CoA <=> Malonyl-[acyl-carrier protein]. Malonyl-CoA + Acyl-carrier protein <=> CoA + Malonyl-[acyl-carrier protein] (R01626, EC 2.3.1.39). Catalysed by [acyl-carrier-protein] S-malonyltransferase: CIY_07770.
Acetyl-CoA <=> Malonyl-CoA. ATP + Acetyl-CoA + HCO3- <=> ADP + Orthophosphate + Malonyl-CoA (R00742, EC 6.4.1.2). Catalysed by acetyl-CoA carboxylase, biotin carboxylase subunit: CIY_07700; acetyl-CoA carboxylase carboxyl transferase subunit alpha: CIY_07730; acetyl-CoA carboxylase carboxyl transferase subunit beta: CIY_07720; acetyl-CoA carboxylase biotin carboxyl carrier protein: CIY_07690.
Acetaldehyde <=> Acetate. Acetaldehyde + NAD+ + H2O <=> Acetate + NADH + H+ (R00710, EC 1.2.1.3). Catalysed by aldehyde dehydrogenase (NAD+): CIY_22910.
cis-beta-D-Glucosyl-2-hydroxycinnamate <=> cis-2-Hydroxycinnamate. cis-beta-D-Glucosyl-2-hydroxycinnamate + H2O <=> cis-2-Hydroxycinnamate + D-Glucose (R04998, EC 3.2.1.21). Catalysed by beta-glucosidase: CIY_07250, CIY_10090, CIY_10240, CIY_32940, CIY_32960; beta-glucosidase: CIY_34510.
Malonyl-CoA <=> Dodecanoyl-[acyl-carrier protein]. Malonyl-CoA + Acetyl-CoA <=> Dodecanoyl-[acyl-carrier protein] (R11671). Catalysed by 3-oxoacyl-[acyl-carrier protein] reductase: CIY_04030, CIY_07780; [acyl-carrier-protein] S-malonyltransferase: CIY_07770.
L-Aspartate <=> Oxaloacetate. L-Aspartate + 2-Oxoglutarate <=> Oxaloacetate + L-Glutamate (R00355, EC 2.6.1.1). Catalysed by aspartate aminotransferase: CIY_29840.
Oxaloacetate <=> Phosphoenolpyruvate. ATP + Oxaloacetate <=> ADP + Phosphoenolpyruvate + CO2 (R00341, EC 4.1.1.49). Catalysed by phosphoenolpyruvate carboxykinase (ATP): CIY_14820.
Pyruvate <=> Phosphoenolpyruvate. ATP + Pyruvate <=> ADP + Phosphoenolpyruvate (R00200, EC 2.7.1.40). Catalysed by pyruvate kinase: CIY_09180.
Pyruvate <=> Acetyl-CoA. 2 Reduced ferredoxin + Acetyl-CoA + CO2 + 2 H+ <=> 2 Oxidized ferredoxin + Pyruvate + CoA (R01196, EC 1.2.7.1). Catalysed by pyruvate-ferredoxin/flavodoxin oxidoreductase: CIY_10260.
L-Tyrosine <=> 3-(4-Hydroxyphenyl)pyruvate. L-Tyrosine + 2-Oxoglutarate <=> 3-(4-Hydroxyphenyl)pyruvate + L-Glutamate (R00734, EC 2.6.1.1, 2.6.1.9). Catalysed by histidinol-phosphate aminotransferase: CIY_23080; aspartate aminotransferase: CIY_29840.
Dimethylallyl diphosphate <=> tRNA containing 6-isopentenyladenosine. Dimethylallyl diphosphate + tRNA adenine <=> Diphosphate + tRNA containing 6-isopentenyladenosine (R01122, EC 2.5.1.75). Catalysed by tRNA dimethylallyltransferase: CIY_19570.
Dimethylallyl diphosphate <=> 1-Hydroxy-2-methyl-2-butenyl 4-diphosphate. Dimethylallyl diphosphate + 2 Oxidized ferredoxin + H2O <=> 1-Hydroxy-2-methyl-2-butenyl 4-diphosphate + 2 Reduced ferredoxin + 2 H+ (R08210, EC 1.17.7.4). Catalysed by 4-hydroxy-3-methylbut-2-en-1-yl diphosphate reductase: CIY_18120.
L-Glutamate <=> 2-Oxoglutarate. 2 L-Glutamate + NADP+ <=> L-Glutamine + 2-Oxoglutarate + NADPH + H+ (R00114, EC 1.4.1.13). Catalysed by glutamate synthase (NADPH) large chain: CIY_15160; glutamate synthase (NADPH) small chain: CIY_15170, CIY_15730.
L-Glutamate <=> L-Glutamyl 5-phosphate. ATP + L-Glutamate <=> ADP + L-Glutamyl 5-phosphate (R00239, EC 2.7.2.11). Catalysed by glutamate 5-kinase: CIY_18230.
L-Glutamate <=> N-Acetyl-L-glutamate. Acetyl-CoA + L-Glutamate <=> CoA + N-Acetyl-L-glutamate (R00259, EC 2.3.1.1). Catalysed by glutamate N-acetyltransferase / amino-acid N-acetyltransferase: CIY_21860; N-acetylglutamate synthase: CIY_21870.
N-Acetyl-L-glutamate <=> N-Acetyl-L-glutamate 5-phosphate. ATP + N-Acetyl-L-glutamate <=> ADP + N-Acetyl-L-glutamate 5-phosphate (R02649, EC 2.7.2.8). Catalysed by acetylglutamate kinase: CIY_21850.
3-Phospho-D-glycerate <=> 3-Phospho-D-glyceroyl phosphate. ATP + 3-Phospho-D-glycerate <=> ADP + 3-Phospho-D-glyceroyl phosphate (R01512, EC 2.7.2.3). Catalysed by phosphoglycerate kinase: CIY_14540.
3-Phospho-D-glycerate <=> 3-Phosphonooxypyruvate. 3-Phospho-D-glycerate + NAD+ <=> 3-Phosphonooxypyruvate + NADH + H+ (R01513, EC 1.1.1.95). Catalysed by D-3-phosphoglycerate dehydrogenase / 2-oxoglutarate reductase: CIY_33220.
L-Serine <=> Pyruvate. L-Serine <=> Pyruvate + Ammonia (R00220, EC 4.3.1.17, 4.3.1.19). Catalysed by L-serine dehydratase: CIY_23670, CIY_23720; threonine dehydratase: CIY_20500.
L-Serine <=> O-Phospho-L-serine. O-Phospho-L-serine + H2O <=> L-Serine + Orthophosphate (R00582, EC 3.1.3.3). Catalysed by phosphoserine / homoserine phosphotransferase: CIY_02430.
O-Phospho-L-serine <=> 3-Phosphonooxypyruvate. O-Phospho-L-serine + 2-Oxoglutarate <=> 3-Phosphonooxypyruvate + L-Glutamate (R04173, EC 2.6.1.52). Catalysed by phosphoserine aminotransferase: CIY_33230.
L-Cystathionine <=> L-Homocysteine. L-Cystathionine + H2O <=> L-Homocysteine + Ammonia + Pyruvate (R01286, EC 4.4.1.13). Catalysed by cysteine-S-conjugate beta-lyase: CIY_24120.
L-Homocysteine <=> L-Methionine. 5-Methyltetrahydrofolate + L-Homocysteine <=> Tetrahydrofolate + L-Methionine (R00946, EC 2.1.1.13). Catalysed by 5-methyltetrahydrofolate--homocysteine methyltransferase: CIY_22400.
2-(2'-Methylthio)ethylmalic acid <=> 3-(2'-Methylthio)ethylmalic acid (R08620, EC 4.2.1.170). Catalysed by 3-isopropylmalate/(R)-2-methylmalate dehydratase large subunit: CIY_22180, CIY_22200.
2-Oxo-5-methylthiopentanoic acid <=> Homomethionine. 2-Oxo-5-methylthiopentanoic acid + L-Amino acid <=> Homomethionine + 2-Oxo acid (R08622, EC 2.6.1.-). Catalysed by branched-chain amino acid aminotransferase: CIY_09380.
2-Phospho-D-glycerate <=> 3-Phospho-D-glycerate (R01518, EC 5.4.2.12). Catalysed by 2,3-bisphosphoglycerate-independent phosphoglycerate mutase: CIY_14580.
Ammonia <=> Carbamoyl phosphate. ATP + Ammonia + HCO3- <=> ADP + Carbamoyl phosphate + H2O (R00150, EC 2.7.2.2). Catalysed by carbamate kinase: CIY_26230.
Ammonia <=> L-Glutamine. L-Glutamine + H2O <=> L-Glutamate + Ammonia (R00256, EC 6.3.5.5). Catalysed by carbamoyl-phosphate synthase large subunit: CIY_22920; carbamoyl-phosphate synthase small subunit: CIY_22930.
L-Proline <=> (S)-1-Pyrroline-5-carboxylate. L-Proline + NAD+ <=> (S)-1-Pyrroline-5-carboxylate + NADH + H+ (R01248, EC 1.5.1.2). Catalysed by pyrroline-5-carboxylate reductase: CIY_23380.
L-Proline <=> (S)-1-Pyrroline-5-carboxylate. L-Proline + NADP+ <=> (S)-1-Pyrroline-5-carboxylate + NADPH + H+ (R01251, EC 1.5.1.2). Catalysed by pyrroline-5-carboxylate reductase: CIY_23380.
ATP + Glycerol <=> ADP + sn-Glycerol 3-phosphate (R00847, EC 2.7.1.30). Catalysed by glycerol kinase: CIY_02410.
Links D-Glyceraldehyde and D-Glycerate. D-Glyceraldehyde + NAD+ + H2O <=> D-Glycerate + NADH + H+ (R01752, EC 1.2.1.3). Catalysed by aldehyde dehydrogenase (NAD+): CIY_22910.
CDP-diacylglycerol <=> Phosphatidylserine. CDP-diacylglycerol + L-Serine <=> CMP + Phosphatidylserine (R01800, EC 2.7.8.8). Catalysed by CDP-diacylglycerol---serine O-phosphatidyltransferase: CIY_27750.
Phosphatidylserine <=> Phosphatidylethanolamine. Phosphatidylserine <=> Phosphatidylethanolamine + CO2 (R02055, EC 4.1.1.65). Catalysed by phosphatidylserine decarboxylase: CIY_29490.
Phosphatidate <=> CDP-diacylglycerol. CTP + Phosphatidate <=> Diphosphate + CDP-diacylglycerol (R01799, EC 2.7.7.41). Catalysed by phosphatidate cytidylyltransferase: CIY_20790.
Phosphatidate <=> 1-Acyl-sn-glycerol 3-phosphate. Phosphatidate + CoA <=> 1-Acyl-sn-glycerol 3-phosphate + Acyl-CoA (R02241, EC 2.3.1.51). Catalysed by 1-acyl-sn-glycerol-3-phosphate acyltransferase: CIY_03980, CIY_18890.
L-Glutamate 5-semialdehyde <=> L-Glutamyl 5-phosphate. L-Glutamate 5-semialdehyde + Orthophosphate + NADP+ <=> L-Glutamyl 5-phosphate + NADPH + H+ (R03313, EC 1.2.1.41). Catalysed by glutamate-5-semialdehyde dehydrogenase: CIY_18280.
N-Acetyl-L-glutamate 5-semialdehyde <=> N-Acetyl-L-glutamate 5-phosphate. N-Acetyl-L-glutamate 5-semialdehyde + Orthophosphate + NADP+ <=> N-Acetyl-L-glutamate 5-phosphate + NADPH + H+ (R03443, EC 1.2.1.38). Catalysed by N-acetyl-gamma-glutamyl-phosphate reductase: CIY_21880.
S-Adenosylmethioninamine + Putrescine <=> Spermidine. S-Adenosylmethioninamine + Putrescine <=> 5'-Methylthioadenosine + Spermidine (R01920, EC 2.5.1.16). Catalysed by spermidine synthase: CIY_29970.
sn-Glycerol 3-phosphate <=> Glycerone phosphate. sn-Glycerol 3-phosphate + NAD+ <=> Glycerone phosphate + NADH + H+ (R00842, EC 1.1.1.94). Catalysed by glycerol-3-phosphate dehydrogenase (NAD(P)+): CIY_20210.
sn-Glycerol 3-phosphate <=> Glycerone phosphate. sn-Glycerol 3-phosphate + NADP+ <=> Glycerone phosphate + NADPH + H+ (R00844, EC 1.1.1.94). Catalysed by glycerol-3-phosphate dehydrogenase (NAD(P)+): CIY_20210.
sn-Glycerol 3-phosphate <=> Glycerone phosphate. sn-Glycerol 3-phosphate + FAD <=> Glycerone phosphate + FADH2 (R00848, EC 1.1.5.3). Catalysed by glycerol-3-phosphate dehydrogenase: CIY_02390.
sn-Glycerol 3-phosphate <=> 1-Acyl-sn-glycerol 3-phosphate. Acyl phosphate + sn-Glycerol 3-phosphate <=> 1-Acyl-sn-glycerol 3-phosphate + Orthophosphate (R12241, EC 2.3.1.275). Catalysed by acyl phosphate:glycerol-3-phosphate acyltransferase: CIY_20220.
D-Ribulose 5-phosphate <=> D-Xylulose 5-phosphate (R01529, EC 5.1.3.1). Catalysed by ribulose-phosphate 3-epimerase: CIY_06330, CIY_08730.
D-Fructose 6-phosphate <=> D-Fructose 1,6-bisphosphate. ATP + D-Fructose 6-phosphate <=> ADP + D-Fructose 1,6-bisphosphate (R00756, EC 2.7.1.11). Catalysed by 6-phosphofructokinase 1: CIY_25040; ATP-dependent phosphofructokinase / diphosphate-dependent phosphofructokinase: CIY_29440, CIY_31360, CIY_33570.
D-Fructose 1,6-bisphosphate <=> Glycerone phosphate + D-Glyceraldehyde 3-phosphate (R01068, EC 4.1.2.13). Catalysed by fructose-bisphosphate aldolase, class II: CIY_02630.
D-Glyceraldehyde 3-phosphate <=> Glycerone phosphate (R01015, EC 5.3.1.1). Catalysed by triosephosphate isomerase (TIM): CIY_14550.
D-Glyceraldehyde 3-phosphate <=> 3-Phospho-D-glyceroyl phosphate. D-Glyceraldehyde 3-phosphate + Orthophosphate + NAD+ <=> 3-Phospho-D-glyceroyl phosphate + NADH + H+ (R01061, EC 1.2.1.12). Catalysed by glyceraldehyde 3-phosphate dehydrogenase (phosphorylating): CIY_14530.
D-Glyceraldehyde 3-phosphate + D-Fructose 6-phosphate <=> D-Erythrose 4-phosphate + D-Xylulose 5-phosphate. D-Fructose 6-phosphate + D-Glyceraldehyde 3-phosphate <=> D-Erythrose 4-phosphate + D-Xylulose 5-phosphate (R01067, EC 2.2.1.1). Catalysed by transketolase: CIY_06850, CIY_06860.
D-Glyceraldehyde 3-phosphate + Sedoheptulose 7-phosphate <=> D-Xylulose 5-phosphate + D-Ribose 5-phosphate. Sedoheptulose 7-phosphate + D-Glyceraldehyde 3-phosphate <=> D-Ribose 5-phosphate + D-Xylulose 5-phosphate (R01641, EC 2.2.1.1). Catalysed by transketolase: CIY_06850, CIY_06860.
D-Ribose 5-phosphate <=> 5-Phospho-alpha-D-ribose 1-diphosphate. ATP + D-Ribose 5-phosphate <=> AMP + 5-Phospho-alpha-D-ribose 1-diphosphate (R01049, EC 2.7.6.1). Catalysed by ribose-phosphate pyrophosphokinase: CIY_06670.
D-Ribose 5-phosphate <=> D-Ribulose 5-phosphate (R01056, EC 5.3.1.6). Catalysed by ribose 5-phosphate isomerase B: CIY_10310, CIY_34780.
D-Glyceraldehyde 3-phosphate + Sedoheptulose 7-phosphate <=> D-Erythrose 4-phosphate + D-Fructose 6-phosphate. Sedoheptulose 7-phosphate + D-Glyceraldehyde 3-phosphate <=> D-Erythrose 4-phosphate + D-Fructose 6-phosphate (R08575, EC 2.2.1.2). Catalysed by transaldolase: CIY_08310.
D-Fructose 6-phosphate <=> D-Fructose 1,6-bisphosphate. Diphosphate + D-Fructose 6-phosphate <=> Orthophosphate + D-Fructose 1,6-bisphosphate (R00764, EC 2.7.1.90). Catalysed by ATP-dependent phosphofructokinase / diphosphate-dependent phosphofructokinase: CIY_29440, CIY_31360, CIY_33570.
Indole <=> L-Tryptophan. L-Serine + Indole <=> L-Tryptophan + H2O (R00674, EC 4.2.1.20). Catalysed by tryptophan synthase alpha chain: CIY_15080; tryptophan synthase beta chain: CIY_15060.
meso-2,6-Diaminoheptanedioate <=> L-2-Amino-6-oxoheptanedioate. meso-2,6-Diaminoheptanedioate + NADP+ + H2O <=> L-2-Amino-6-oxoheptanedioate + Ammonia + NADPH + H+ (R02755, EC 1.4.1.16). Catalysed by diaminopimelate dehydrogenase: CIY_14290.
L-Arginine <=> Agmatine. L-Arginine <=> Agmatine + CO2 (R00566, EC 4.1.1.19). Catalysed by arginine decarboxylase: CIY_29980.
Agmatine <=> N-Carbamoylputrescine. Agmatine + H2O <=> N-Carbamoylputrescine + Ammonia (R01416, EC 3.5.3.12). Catalysed by agmatine deiminase: CIY_29930.
Agmatine <=> N1-[(S)-3-amino-3-carboxypropyl]agmatine. N1-[(S)-3-amino-3-carboxypropyl]agmatine + NADP+ + H2O <=> Agmatine + L-Aspartate 4-semialdehyde + NADPH + H+ (R13291, EC 1.5.1.55). Catalysed by carboxyaminopropylagmatine dehydrogenase: CIY_29960.
Prephenate <=> 3-(4-Hydroxyphenyl)pyruvate. Prephenate + NAD+ <=> 3-(4-Hydroxyphenyl)pyruvate + CO2 + NADH + H+ (R01728, EC 1.3.1.12). Catalysed by prephenate dehydrogenase: CIY_17950.
Isocitrate <=> Oxalosuccinate. Isocitrate + NADP+ <=> Oxalosuccinate + NADPH + H+ (R01899, EC 1.1.1.42). Catalysed by isocitrate dehydrogenase: CIY_17990.
Oxalosuccinate <=> 2-Oxoglutarate. Oxalosuccinate <=> 2-Oxoglutarate + CO2 (R00268, EC 1.1.1.42). Catalysed by isocitrate dehydrogenase: CIY_17990.
(S)-Malate <=> Fumarate. (S)-Malate <=> Fumarate + H2O (R01082, EC 4.2.1.2). Catalysed by fumarate hydratase subunit alpha: CIY_30660; fumarate hydratase subunit beta: CIY_30670.
D-Glucose 1-phosphate <=> alpha-D-Glucose 6-phosphate (R00959, EC 5.4.2.2). Catalysed by phosphoglucomutase: CIY_04690, CIY_10220.
alpha-D-Glucose 6-phosphate <=> beta-D-Glucose 6-phosphate (R02739, EC 5.3.1.9). Catalysed by glucose-6-phosphate isomerase: CIY_28610.
D-Glucono-1,5-lactone 6-phosphate <=> 6-Phospho-D-gluconate. D-Glucono-1,5-lactone 6-phosphate + H2O <=> 6-Phospho-D-gluconate (R02035, EC 3.1.1.31). Catalysed by 6-phosphogluconolactonase: CIY_17330.
alpha-D-Glucose 6-phosphate <=> beta-D-Fructose 6-phosphate (R02740, EC 5.3.1.9). Catalysed by glucose-6-phosphate isomerase: CIY_28610.
alpha-D-Glucose 6-phosphate <=> D-Fructose 6-phosphate (R13199, EC 5.3.1.9). Catalysed by glucose-6-phosphate isomerase: CIY_28610.
D-Glucose 1-phosphate <=> D-Glucose 6-phosphate (R08639, EC 5.4.2.2). Catalysed by phosphoglucomutase: CIY_04690, CIY_10220.
D-Glucose 6-phosphate <=> D-Glucose. ATP + D-Glucose <=> ADP + D-Glucose 6-phosphate (R00299, EC 2.7.1.2). Catalysed by glucokinase: CIY_06820.
D-Glucose 6-phosphate <=> D-Fructose 6-phosphate (R00771, EC 5.3.1.9). Catalysed by glucose-6-phosphate isomerase: CIY_28610.
Starch <=> D-Glucose 1-phosphate. Starch + Orthophosphate <=> Amylose + D-Glucose 1-phosphate (R02111, EC 2.4.1.1). Catalysed by glycogen phosphorylase: CIY_00330, CIY_26510; 4-alpha-glucanotransferase: CIY_07220.
Starch <=> Maltose + Dextrin. Starch <=> Dextrin + Maltose (R02112, EC 3.2.1.1, 3.2.1.133). Catalysed by alpha-amylase: CIY_12200; cyclomaltodextrinase / maltogenic alpha-amylase / neopullulanase: CIY_11140.
Maltodextrin <=> Maltose. Maltodextrin + H2O <=> Maltose (R11262, EC 3.2.1.1, 3.2.1.133). Catalysed by alpha-amylase: CIY_12200; cyclomaltodextrinase / maltogenic alpha-amylase / neopullulanase: CIY_11140.
L-Homoserine <=> O-Succinyl-L-homoserine. Succinyl-CoA + L-Homoserine <=> CoA + O-Succinyl-L-homoserine (R01777, EC 2.3.1.46). Catalysed by homoserine O-succinyltransferase/O-acetyltransferase: CIY_16110.
L-Threonine <=> Glycine. L-Threonine <=> Glycine + Acetaldehyde (R00751, EC 4.1.2.48). Catalysed by threonine aldolase: CIY_02250.
L-Threonine <=> 2-Oxobutanoate. L-Threonine <=> 2-Oxobutanoate + Ammonia (R00996, EC 4.3.1.19). Catalysed by threonine dehydratase: CIY_20500.
Aminofructose 6-phosphate <=> Iminoerythrose 4-phosphate. Aminofructose 6-phosphate + D-Ribose 5-phosphate <=> Iminoerythrose 4-phosphate + Sedoheptulose 7-phosphate (R06590, EC 2.2.1.1). Catalysed by transketolase: CIY_06850, CIY_06860.
AMP <=> ADP. ATP + AMP <=> 2 ADP (R00127, EC 2.7.4.3). Catalysed by adenylate kinase: CIY_02890.
IMP <=> 1-(5'-Phosphoribosyl)-5-formamido-4-imidazolecarboxamide. IMP + H2O <=> 1-(5'-Phosphoribosyl)-5-formamido-4-imidazolecarboxamide (R01127, EC 3.5.4.10). Catalysed by phosphoribosylaminoimidazolecarboxamide formyltransferase / IMP cyclohydrolase: CIY_17770; IMP cyclohydrolase: CIY_17760.
IMP <=> Xanthosine 5'-phosphate. IMP + NAD+ + H2O <=> Xanthosine 5'-phosphate + NADH + H+ (R01130, EC 1.1.1.205). Catalysed by IMP dehydrogenase: CIY_10250.
Xanthosine 5'-phosphate <=> Xanthine. Xanthosine 5'-phosphate + Diphosphate <=> Xanthine + 5-Phospho-alpha-D-ribose 1-diphosphate (R02142, EC 2.4.2.8). Catalysed by hypoxanthine phosphoribosyltransferase: CIY_05490.
Xanthosine 5'-phosphate <=> Xanthosine. Xanthosine 5'-phosphate + H2O <=> Xanthosine + Orthophosphate (R02719, EC 3.1.3.5). Catalysed by 5'/3'-nucleotidase: CIY_16520; 5'-nucleotidase / UDP-sugar diphosphatase: CIY_22480.
Xanthosine <=> Xanthine. Xanthosine + Orthophosphate <=> Xanthine + alpha-D-Ribose 1-phosphate (R02297, EC 2.4.2.1). Catalysed by purine-nucleoside phosphorylase: CIY_01240.
L-Asparagine <=> L-Aspartate. L-Asparagine + H2O <=> L-Aspartate + Ammonia (R00485, EC 3.5.1.1). Catalysed by L-asparaginase: CIY_04320.
L-Asparagine <=> L-Aspartate. ATP + L-Aspartate + L-Glutamine + H2O <=> AMP + Diphosphate + L-Asparagine + L-Glutamate (R00578, EC 6.3.5.4). Catalysed by asparagine synthase (glutamine-hydrolysing): CIY_15180.
(S)-Lactate <=> Pyruvate. (S)-Lactate + NAD+ <=> Pyruvate + NADH + H+ (R00703, EC 1.1.1.27). Catalysed by L-lactate dehydrogenase: CIY_31450.
5-Phosphoribosylamine <=> 5-Phospho-alpha-D-ribose 1-diphosphate. 5-Phosphoribosylamine + Diphosphate + L-Glutamate <=> L-Glutamine + 5-Phospho-alpha-D-ribose 1-diphosphate + H2O (R01072, EC 2.4.2.14). Catalysed by amidophosphoribosyltransferase: CIY_14600.
L-Leucine <=> 4-Methyl-2-oxopentanoate. L-Leucine + 2-Oxoglutarate <=> 4-Methyl-2-oxopentanoate + L-Glutamate (R01090, EC 2.6.1.42). Catalysed by branched-chain amino acid aminotransferase: CIY_09380.
Butanoyl-CoA <=> Crotonoyl-CoA. Butanoyl-CoA + FAD <=> FADH2 + Crotonoyl-CoA (R01175, EC 1.3.8.1). Catalysed by butyryl-CoA dehydrogenase: CIY_01180.
alpha-D-Glucose <=> beta-D-Glucose (R01602, EC 5.1.3.3). Catalysed by aldose 1-epimerase: CIY_06840.
beta-D-Glucose <=> beta-D-Glucose 6-phosphate. ATP + beta-D-Glucose <=> ADP + beta-D-Glucose 6-phosphate (R01600, EC 2.7.1.2). Catalysed by glucokinase: CIY_06820.
alpha-D-Glucose <=> alpha-D-Glucose 6-phosphate. ATP + alpha-D-Glucose <=> ADP + alpha-D-Glucose 6-phosphate (R01786, EC 2.7.1.2). Catalysed by glucokinase: CIY_06820.
N-Acetylornithine <=> N-Acetyl-L-glutamate 5-semialdehyde. N-Acetylornithine + 2-Oxoglutarate <=> N-Acetyl-L-glutamate 5-semialdehyde + L-Glutamate (R02283, EC 2.6.1.11). Catalysed by acetylornithine/N-succinyldiaminopimelate aminotransferase: CIY_21840.
Prunasin <=> Mandelonitrile. Prunasin + H2O <=> Mandelonitrile + D-Glucose (R02558, EC 3.2.1.21). Catalysed by beta-glucosidase: CIY_07250, CIY_10090, CIY_10240, CIY_32940, CIY_32960; beta-glucosidase: CIY_34510.
Prunasin <=> Amygdalin. Prunasin + D-Glucose <=> Amygdalin + H2O (R02985, EC 3.2.1.21). Catalysed by beta-glucosidase: CIY_07250, CIY_10090, CIY_10240, CIY_32940, CIY_32960; beta-glucosidase: CIY_34510.
(S)-3-Hydroxybutanoyl-CoA <=> Crotonoyl-CoA. (S)-3-Hydroxybutanoyl-CoA <=> Crotonoyl-CoA + H2O (R03026, EC 4.2.1.150). Catalysed by short-chain-enoyl-CoA hydratase: CIY_00370.
(S)-2-Methylbutanoyl-CoA <=> 2-Methylbut-2-enoyl-CoA. (S)-2-Methylbutanoyl-CoA + Acceptor <=> 2-Methylbut-2-enoyl-CoA + Reduced acceptor (R03172, EC 1.3.8.1). Catalysed by butyryl-CoA dehydrogenase: CIY_01180.
5-Phosphoribosylamine <=> 5'-Phosphoribosylglycinamide. ATP + 5-Phosphoribosylamine + Glycine <=> ADP + Orthophosphate + 5'-Phosphoribosylglycinamide (R04144, EC 6.3.4.13). Catalysed by phosphoribosylamine---glycine ligase: CIY_33850.
5'-Phosphoribosylglycinamide <=> 5'-Phosphoribosyl-N-formylglycinamide. 10-Formyltetrahydrofolate + 5'-Phosphoribosylglycinamide <=> Tetrahydrofolate + 5'-Phosphoribosyl-N-formylglycinamide (R04325, EC 2.1.2.2). Catalysed by phosphoribosylglycinamide formyltransferase 1: CIY_33860.
2-(Formamido)-N1-(5'-phosphoribosyl)acetamidine <=> Aminoimidazole ribotide. ATP + 2-(Formamido)-N1-(5'-phosphoribosyl)acetamidine <=> ADP + Orthophosphate + Aminoimidazole ribotide (R04208, EC 6.3.3.1). Catalysed by phosphoribosylformylglycinamidine cyclo-ligase: CIY_33870.
5-Carboxyamino-1-(5-phospho-D-ribosyl)imidazole <=> 1-(5-Phospho-D-ribosyl)-5-amino-4-imidazolecarboxylate (R07405, EC 5.4.99.18). Catalysed by 5-(carboxyamino)imidazole ribonucleotide mutase: CIY_33880.
1-(5-Phospho-D-ribosyl)-5-amino-4-imidazolecarboxylate <=> 1-(5'-Phosphoribosyl)-5-amino-4-(N-succinocarboxamide)-imidazole. ATP + 1-(5-Phospho-D-ribosyl)-5-amino-4-imidazolecarboxylate + L-Aspartate <=> ADP + Orthophosphate + 1-(5'-Phosphoribosyl)-5-amino-4-(N-succinocarboxamide)-imidazole (R04591, EC 6.3.2.6). Catalysed by phosphoribosylaminoimidazole-succinocarboxamide synthase: CIY_14590.
1-(5'-Phosphoribosyl)-5-amino-4-(N-succinocarboxamide)-imidazole <=> 1-(5'-Phosphoribosyl)-5-amino-4-imidazolecarboxamide. 1-(5'-Phosphoribosyl)-5-amino-4-(N-succinocarboxamide)-imidazole <=> Fumarate + 1-(5'-Phosphoribosyl)-5-amino-4-imidazolecarboxamide (R04559, EC 4.3.2.2). Catalysed by adenylosuccinate lyase: CIY_14610.
1-(5'-Phosphoribosyl)-5-amino-4-imidazolecarboxamide <=> 1-(5'-Phosphoribosyl)-5-formamido-4-imidazolecarboxamide. 10-Formyltetrahydrofolate + 1-(5'-Phosphoribosyl)-5-amino-4-imidazolecarboxamide <=> Tetrahydrofolate + 1-(5'-Phosphoribosyl)-5-formamido-4-imidazolecarboxamide (R04560, EC 2.1.2.3). Catalysed by phosphoribosylaminoimidazolecarboxamide formyltransferase / IMP cyclohydrolase: CIY_17770.
Links Sinigrin and Sinigrin-6-phosphate. Sinigrin + Protein N(pi)-phospho-L-histidine <=> Sinigrin-6-phosphate + Protein histidine (R13791, EC 2.7.1.-). Catalysed by beta-glucoside PTS system EIICBA component: CIY_11000.
D-Fructose <=> D-Fructose 6-phosphate. ATP + D-Fructose <=> ADP + D-Fructose 6-phosphate (R00760, EC 2.7.1.4). Catalysed by fructokinase: CIY_12040, CIY_23540.
Sucrose <=> D-Fructose. Sucrose + H2O <=> D-Fructose + D-Glucose (R00801, EC 3.2.1.20, 3.2.1.26). Catalysed by alpha-glucosidase: CIY_05460, CIY_23290; beta-fructofuranosidase: CIY_20130, CIY_23550, CIY_23650.
Sinigrin-6-phosphate + H2O <=> Allyl isothiocyanate + Sulfate + D-Glucose 6-phosphate (R13792, EC 3.2.1.86). Catalysed by 6-phospho-beta-glucosidase: CIY_11010, CIY_11020.

Other genes on the map:
CIY_13020: pyruvate, phosphate dikinase [K01006; EC 2.7.9.1]
CIY_20570: phosphate:acyl-[acyl carrier protein] acyltransferase [K03621; EC 2.3.1.274]
CIY_29920: N-carbamoylputrescine amidase [K12251; EC 3.5.1.53]

Modules complete in this genome:
Lysine biosynthesis, DAP aminotransferase pathway, aspartate => lysine (M00527)
Valine/isoleucine biosynthesis, pyruvate => valine / 2-oxobutanoate => isoleucine (M00019)
Cysteine biosynthesis, serine => cysteine (M00021)
Tryptophan biosynthesis, chorismate => tryptophan (M00023)
Threonine biosynthesis, aspartate => homoserine => threonine (M00018)
Leucine biosynthesis, 2-oxoisovalerate => 2-oxoisocaproate (M00432)

Related pathways:
Glycolysis / Gluconeogenesis; Citrate cycle (TCA cycle); Pentose phosphate pathway; Ascorbate and aldarate metabolism; Arginine biosynthesis; Purine metabolism; Alanine, aspartate and glutamate metabolism; Glycine, serine and threonine metabolism; Monobactam biosynthesis; Cysteine and methionine metabolism; Valine, leucine and isoleucine degradation; Valine, leucine and isoleucine biosynthesis; Lysine biosynthesis; Carbapenem biosynthesis; Histidine metabolism; Tryptophan metabolism; Phenylalanine, tyrosine and tryptophan biosynthesis; Novobiocin biosynthesis; Cyanoamino acid metabolism; Starch and sucrose metabolism; Streptomycin biosynthesis; Polyketide sugar unit biosynthesis; Glycerophospholipid metabolism; Glyoxylate and dicarboxylate metabolism; Butanoate metabolism; Riboflavin metabolism; Pantothenate and CoA biosynthesis; Porphyrin metabolism; Terpenoid backbone biosynthesis; Biosynthesis of various plant secondary metabolites
